Skeletal Muscle ['T3(81459)'] (ACabbia/tissueModels-distance): Fatty acid oxidation (part 1 of 3)
Organism: an organism or community that the file does not name
438 reactions and 64 genes.
The model file names no subsystems; reactions are grouped by the subsystem or pathway that their identifiers have in BiGG, VMH, KEGG or MetaCyc, so a group may be only a fragment of its pathway.

reaction | equation | compartment | EC | gene rule | PMID
Palmitoyl-CoA:oxygen 2-oxidoreductase Fatty acid metabolism EC:1.3.3.6 EC:1.3.99.3 | palmitoyl-CoA(4-) + coenzyme Q10 => (E)-hexadec-2-enoyl-CoA(4-) + ubiquinol-10 | mitochondrion | - | HGNC:119 or HGNC:121 or HGNC:88 or HGNC:89 or HGNC:92 | -
fatty acid beta oxidation(C16:1-->C14:1)m | coenzyme A(4-) + FAD + H2O + (E)-hexadec-2-enoyl-CoA(4-) + NAD(1-) => acetyl-CoA(4-) + FADH2(2-) + H+ + NADH(2-) + 7-tetradecenoylcoa | mitochondrion | - | HGNC:4801 and HGNC:4803 and HGNC:92 | -
EC:2.3.1.16 | 3-oxooleoyl-CoA + coenzyme A(4-) <=> palmitoleoyl-CoA(4-) + acetyl-CoA(4-) + 4 H+ | mitochondrion | - | HGNC:83 or (HGNC:4801 and HGNC:4803) | -
RE2912 | ATP(4-) + coenzyme A(4-) + palmitoleate <=> palmitoleoyl-CoA(4-) + AMP(2-) + diphosphate(3-) | mitochondrion | - | HGNC:16496 or HGNC:16526 or HGNC:3569 or HGNC:3570 or HGNC:3571 | -
RE1531 | 3-oxolinoleoyl-CoA + coenzyme A(4-) <=> cis,cis-palmito-7,10-dienoyl-CoA + acetyl-CoA(4-) | mitochondrion | - | HGNC:4801 or HGNC:4803 or HGNC:83 | -
RE1517 | cis,cis-palmito-7,10-dienoyl-CoA + FAD <=> trans,cis,cis-2,7,10-hexadecatrienoyl-CoA + FADH2(2-) | mitochondrion | - | HGNC:88 | -
RE1522 | trans,cis,cis-2,7,10-hexadecatrienoyl-CoA + H2O <=> (3S)-3-hydroxy-cis,cis-palmito-7,10-dienoyl-CoA | mitochondrion | - | HGNC:3151 or HGNC:3247 or HGNC:4801 or HGNC:4803 | -
RE1525 | (3S)-3-hydroxy-cis,cis-palmito-7,10-dienoyl-CoA + NAD(1-) <=> 3-oxo-cis,cis-7,10-hexadecadienoyl-CoA + H+ + NADH(2-) | mitochondrion | - | HGNC:4799 or HGNC:4800 or (HGNC:4801 and HGNC:4803) | -
RE1532 | 3-oxo-cis,cis-7,10-hexadecadienoyl-CoA + coenzyme A(4-) <=> cis,cis-myristo-5,8-dienoyl-CoA + acetyl-CoA(4-) | mitochondrion | - | HGNC:4801 or HGNC:4803 or HGNC:83 | -
RE1518 | cis,cis-myristo-5,8-dienoyl-CoA + FAD <=> trans-2-cis,cis-5,8-tetradecatrienoyl-CoA + FADH2(2-) | mitochondrion | - | HGNC:88 | -
RE1521 | trans-2-cis,cis-5,8-tetradecatrienoyl-CoA + H2O <=> 3(S)-hydroxy-5Z,8Z-tetradecadienoyl-CoA | mitochondrion | - | HGNC:3151 or HGNC:3247 or HGNC:4801 or HGNC:4803 | -
RE1526 | 3(S)-hydroxy-5Z,8Z-tetradecadienoyl-CoA + NAD(1-) <=> 3-oxo-cis,cis-5,8-tetradecadienoyl-CoA + H+ + NADH(2-) | mitochondrion | - | HGNC:4799 or HGNC:4800 or (HGNC:4801 and HGNC:4803) | -
RE1533 | 3-oxo-cis,cis-5,8-tetradecadienoyl-CoA + coenzyme A(4-) + 4 H+ <=> (3Z,6Z)-dodecadienoyl-CoA + acetyl-CoA(4-) | mitochondrion | - | HGNC:4801 or HGNC:4803 or HGNC:83 | -
RE1573 | (3Z,6Z)-dodecadienoyl-CoA <=> (2-trans,6-cis)-dodeca-2,6-dienoyl-CoA | mitochondrion | - | HGNC:14601 or HGNC:2703 | -
RE1520 | H2O + (2-trans,6-cis)-dodeca-2,6-dienoyl-CoA <=> (3S)-3-hydroxydodec-cis-6-enoyl-CoA + 4 H+ | mitochondrion | - | HGNC:3151 or HGNC:3247 or HGNC:4801 or HGNC:4803 | -
RE1527 | (3S)-3-hydroxydodec-cis-6-enoyl-CoA + NAD(1-) <=> 3-oxolaur-6-cis-enoyl-CoA + H+ + NADH(2-) | mitochondrion | - | HGNC:4799 or HGNC:4800 or (HGNC:4801 and HGNC:4803) | -
RE1534 | 3-oxolaur-6-cis-enoyl-CoA + coenzyme A(4-) + 4 H+ <=> acetyl-CoA(4-) + cis-dec-4-enoyl-CoA | mitochondrion | - | HGNC:4801 or HGNC:4803 or HGNC:83 | -
RE3006 | 3-oxo-cis-8-tetradecenoyl-CoA + coenzyme A(4-) <=> cis-6-dodecenoyl-CoA + acetyl-CoA(4-) | mitochondrion | - | HGNC:4801 or HGNC:4803 or HGNC:83 | -
RE3624 | cis-6-dodecenoyl-CoA + 4 H+ + dioxygen => hydrogen peroxide + (2-trans,6-cis)-dodeca-2,6-dienoyl-CoA | mitochondrion | - | - | -
fatty acid beta oxidation trans(C12:2-->C10:1)m | coenzyme A(4-) + H2O + NAD(1-) + (2-trans,6-cis)-dodeca-2,6-dienoyl-CoA => acetyl-CoA(4-) + 5 H+ + NADH(2-) + trans4decenoylcoa | mitochondrion | - | HGNC:3151 and HGNC:4799 and HGNC:83 | -
RE3189 | 3-oxo-4(R),8-dimethyl-nonanoyl-CoA + coenzyme A(4-) <=> 2(R),6-dimethyl-heptanoyl-CoA + acetyl-CoA(4-) | mitochondrion | - | HGNC:4801 or HGNC:4803 or HGNC:83 | -
RE3191 | 3-oxo-4-methyl-pentanoyl-CoA + coenzyme A(4-) <=> acetyl-CoA(4-) + isobutyryl-CoA(4-) | mitochondrion | - | HGNC:4801 or HGNC:4803 or HGNC:83 | -
RE3005 | (3S)-3-hydroxy-cis-8-tetradecenoyl-CoA + NAD(1-) <=> 3-oxo-cis-8-tetradecenoyl-CoA + H+ + NADH(2-) | mitochondrion | - | HGNC:3247 or HGNC:4799 or HGNC:4800 or HGNC:5213 | -
RE3177 | 3(S)-hydroxy-4(R),8-dimethyl-nonanoyl-CoA + NAD(1-) <=> 3-oxo-4(R),8-dimethyl-nonanoyl-CoA + H+ + NADH(2-) | mitochondrion | - | HGNC:3247 or HGNC:4799 or HGNC:4800 or HGNC:4801 or HGNC:4803 or HGNC:5213 | -
RE3178 | 3(S)-hydroxy-2(S),6-dimethyl-heptanoyl-CoA + NAD(1-) <=> 3-oxo-(2S)-methylisocapryloyl-CoA + H+ + NADH(2-) | mitochondrion | - | HGNC:3247 or HGNC:4799 or HGNC:4800 or HGNC:4801 or HGNC:4803 or HGNC:5213 | -
RE3190 | 3-oxo-(2S)-methylisocapryloyl-CoA + coenzyme A(4-) <=> 4-methyl-pentanoyl-CoA + propionyl-CoA(4-) | mitochondrion | - | HGNC:4801 or HGNC:4803 or HGNC:83 | -
RE3186 | 4-methyl-pentanoyl-CoA + FAD <=> 4-methyl-trans-2-pentenoyl-CoA + FADH2(2-) | mitochondrion | - | HGNC:88 or HGNC:89 or HGNC:91 | -
RE3194 | 4-methyl-trans-2-pentenoyl-CoA + H2O <=> 3(S)-hydroxy-4-methyl-pentanoyl-CoA | mitochondrion | - | HGNC:3151 or HGNC:3247 or HGNC:4801 or HGNC:4803 | -
RE3179 | 3(S)-hydroxy-4-methyl-pentanoyl-CoA + NAD(1-) <=> 3-oxo-4-methyl-pentanoyl-CoA + H+ + NADH(2-) | mitochondrion | - | HGNC:3247 or HGNC:4799 or HGNC:4800 or HGNC:4801 or HGNC:4803 or HGNC:5213 | -
electron transfer flavoprotein | Oxidized flavoprotein + FADH2(2-) => Reduced flavoprotein + FAD | mitochondrion | - | HGNC:3481 and HGNC:3482 | -
Electron transfer flavoprotein-ubiquinone oxidoreductase | Reduced flavoprotein + coenzyme Q10 => Oxidized flavoprotein + ubiquinol-10 | mitochondrion | - | HGNC:3483 | -
RE1516 | FAD + linoleoyl-CoA <=> trans,cis,cis-2,9,12-octadecatrienoyl-CoA + FADH2(2-) | mitochondrion | - | HGNC:88 | -
RE1523 | trans,cis,cis-2,9,12-octadecatrienoyl-CoA + H2O <=> (3S)-3-hydroxylinoleoyl-CoA | mitochondrion | - | HGNC:3151 or HGNC:3247 or HGNC:4801 or HGNC:4803 | -
RE0512 | (3S)-3-hydroxylinoleoyl-CoA + NAD(1-) => 3-oxolinoleoyl-CoA + H+ + NADH(2-) | mitochondrion | - | HGNC:3247 or HGNC:4799 or HGNC:4800 or HGNC:4801 or HGNC:4803 or HGNC:5213 | -
RE3185 | 2(S),6-dimethyl-heptanoyl-CoA + FAD <=> 2,6-dimethyl-trans-2-heptenoyl-CoA + FADH2(2-) | mitochondrion | - | HGNC:88 or HGNC:89 or HGNC:91 | -
RE3193 | 2,6-dimethyl-trans-2-heptenoyl-CoA + H2O <=> 3(S)-hydroxy-2(S),6-dimethyl-heptanoyl-CoA | mitochondrion | - | HGNC:3151 or HGNC:3247 or HGNC:4801 or HGNC:4803 | -
fatty acid beta oxidation trans(C10:1-->C10:2)m | FAD + trans4decenoylcoa => cis2trans4decadienoylcoa + FADH2(2-) | mitochondrion | - | HGNC:89 | -
fatty acid beta oxidation trans(C10:2-->C10:1)m | cis2trans4decadienoylcoa + H+ + NADPH(4-) => trans-dec-3-enoyl-CoA(4-) + NADP(3-) | mitochondrion | - | HGNC:2753 | -
Beta oxidation fatty acid | coenzyme A(4-) + trans-dec-3-enoyl-CoA(4-) + H2O + NAD(1-) => acetyl-CoA(4-) + H+ + NADH(2-) + octanoyl-CoA(4-) | mitochondrion | - | (HGNC:14601 and HGNC:4801 and HGNC:4803) or (HGNC:2703 and HGNC:4801 and HGNC:4803) | -
EC:1.3.3.6 | 4 H+ + octanoyl-CoA(4-) + coenzyme Q10 => trans-oct-2-enoyl-CoA + ubiquinol-10 | mitochondrion | - | HGNC:119 or HGNC:121 | -
trans-Oct-2-enoyl-CoA reductase Fatty acid elongation in mitochondria EC:1.3.1.38 | trans-oct-2-enoyl-CoA + NADPH(4-) => 3 H+ + NADP(3-) + octanoyl-CoA(4-) | mitochondrion | - | HGNC:19691 | -
RE3001 | trans-2-cis,cis-4,8-tetradecatrienoyl-CoA + H+ + NADPH(4-) <=> trans-3-cis-8-tetradecadienoyl-CoA + NADP(3-) | mitochondrion | - | HGNC:2753 | -
RE3003 | trans-2-cis-8-tetradecadienoyl-CoA <=> trans-3-cis-8-tetradecadienoyl-CoA | mitochondrion | - | HGNC:14601 or HGNC:2703 or HGNC:3247 | -
Beta oxidation of med/long chain fatty acid | coenzyme A(4-) + FAD + H2O + NAD(1-) + octanoyl-CoA(4-) => acetyl-CoA(4-) + FADH2(2-) + H+ + hexanoyl-CoA(4-) + NADH(2-) | mitochondrion | - | (HGNC:4801 and HGNC:4803 and HGNC:88) or (HGNC:4801 and HGNC:4803 and HGNC:89) | -
EC:1.3.3.6 | 4 H+ + hexanoyl-CoA(4-) + coenzyme Q10 => trans-hex-2-enoyl-CoA + ubiquinol-10 | mitochondrion | - | HGNC:119 or HGNC:121 | -
(S)-Hydroxyhexanoyl-CoA hydro-lyase Fatty acid elongation in mitochondria / Fatty acid metabolism EC:4.2.1.17 | H2O + trans-hex-2-enoyl-CoA => (S)-3-hydroxyhexanoyl-CoA | mitochondrion | - | HGNC:3151 and HGNC:3247 and HGNC:4801 | -
(S)-Hydroxyhexanoyl-CoA:NAD+ oxidoreductase Fatty acid elongation in mitochondria / Fatty acid metabolism EC:1.1.1.211 EC:1.1.1.35 | (S)-3-hydroxyhexanoyl-CoA + NAD(1-) => 3-oxohexanoyl-CoA + H+ + NADH(2-) | mitochondrion | - | HGNC:4799 or (HGNC:4801 and HGNC:4803) | -
Acetyl-CoA:acetyl-CoA C-acetyltransferase Fatty acid elongation in mitochondria / Fatty acid metabolism EC:2.3.1.16 | 3-oxohexanoyl-CoA + coenzyme A(4-) => acetyl-CoA(4-) + butyryl-CoA(4-) + 4 H+ | mitochondrion | - | HGNC:83 or (HGNC:4801 and HGNC:4803) | -
transport of butyryl carnitine in the mitochondrial matrix for final hydrolysis | O-butanoylcarnitine + coenzyme A(4-) <=> butyryl-CoA(4-) + (R)-carnitine | mitochondrion | - | HGNC:2330 | -
Beta oxidation of med/long chain fatty acid | butyryl-CoA(4-) + coenzyme A(4-) + FAD + H2O + NAD(1-) => 2 acetyl-CoA(4-) + FADH2(2-) + H+ + NADH(2-) | mitochondrion | - | (HGNC:4801 and HGNC:4803 and HGNC:88) or (HGNC:4801 and HGNC:4803 and HGNC:89) or (HGNC:4801 and HGNC:4803 and HGNC:90) | -
Palmitoyl-CoA:L-carnitine O-palmitoyltransferase Fatty acid metabolism EC:2.3.1.21 | (R)-carnitine + H+ + malonyl-CoA(5-) <=> O-malonylcarnitine + coenzyme A(4-) | mitochondrion | - | HGNC:2330 or HGNC:2342 | -
Beta oxidation  fatty acid | 5 coenzyme A(4-) + 4 FAD + 5 H2O + 5 NAD(1-) + trans-2-octadecenoyl-CoA => 5 acetyl-CoA(4-) + 4 FADH2(2-) + 5 H+ + 5 NADH(2-) + octanoyl-CoA(4-) | mitochondrion | - | HGNC:89 or HGNC:90 | -
Beta oxidation of fatty acid | 5 coenzyme A(4-) + 3 FAD + 5 H2O + linoleoyl-CoA + 5 NAD(1-) => 5 acetyl-CoA(4-) + 3 FADH2(2-) + 5 H+ + 5 NADH(2-) + octanoyl-CoA(4-) | mitochondrion | - | HGNC:89 or HGNC:90 | -
Beta oxidation of fatty acid | 5 coenzyme A(4-) + 5 H2O + gamma-linolenoyl-CoA(4-) + 5 NAD(1-) + 2 dioxygen => 5 acetyl-CoA(4-) + 2 hydrogen peroxide + 5 H+ + 5 NADH(2-) + octanoyl-CoA(4-) | mitochondrion | - | HGNC:89 or HGNC:90 | -
fatty acid beta oxidation(C20-->C18)m | icosanoyl-CoA + coenzyme A(4-) + FAD + H2O + NAD(1-) => acetyl-CoA(4-) + FADH2(2-) + H+ + NADH(2-) + stearoyl-CoA(4-) | mitochondrion | - | (HGNC:21497 and HGNC:4801 and HGNC:4803) or (HGNC:30211 and HGNC:4801 and HGNC:4803) or (HGNC:4801 and HGNC:4803 and HGNC:88) or (HGNC:4801 and HGNC:4803 and HGNC:92) | -
fatty acid beta oxidation(C18-->C18OH)m | FAD + H2O + stearoyl-CoA(4-) => (S)-3-Hydroxyoctadecanoyl-CoA + FADH2(2-) | mitochondrion | - | HGNC:4801 and HGNC:92 | -
transport of (S)-3-Hydroxyoctadecanoyl-CoA from mitochondria into the cytosol | (S)-3-Hydroxyoctadecanoyl-CoA [mitochondrion] <=> (S)-3-Hydroxyoctadecanoyl-CoA [cytoplasm] | several | - | HGNC:2690 | -
production of 3-hydroxyoctadecanoylcarnitine | (S)-3-Hydroxyoctadecanoyl-CoA + (R)-carnitine <=> 3-hydroxyoctadecanoyl carnitine + coenzyme A(4-) | cytoplasm | - | HGNC:18540 or HGNC:2328 or HGNC:2329 | -
transport of 3-hydroxyoctadecanoyl carnitine into extra cellular space | 3-hydroxyoctadecanoyl carnitine [cytoplasm] => 3-hydroxyoctadecanoyl carnitine [extracellular space] | several | - | - | -
fatty-acid--CoA ligase | ATP(4-) + coenzyme A(4-) + (4Z,7Z,10Z,13Z,16Z,19Z)-docosahexaenoate <=> AMP(2-) + docosahexaenoyl-CoA(4-) + diphosphate(3-) | cytoplasm | - | HGNC:3569 | -
Palmitoyl-CoA:L-carnitine O-palmitoyltransferase Fatty acid metabolism EC:2.3.1.21 | (R)-carnitine + H+ + malonyl-CoA(5-) <=> O-malonylcarnitine + coenzyme A(4-) | cytoplasm | - | HGNC:2328 and HGNC:2330 | -
EC:6.2.1.3 | ATP(4-) + coenzyme A(4-) + 4 FADH2(2-) + all-cis-octadeca-6,9,12,15-tetraenoic acid => AMP(2-) + 4 FAD + diphosphate(3-) + stearoyl-CoA(4-) | cytoplasm | - | HGNC:10996 or HGNC:16496 or HGNC:16526 or HGNC:24174 or HGNC:3569 or HGNC:3570 or HGNC:3571 | -
carnitine acyltransferase I | (R)-carnitine + decanoyl-CoA(4-) <=> O-decanoylcarnitine + coenzyme A(4-) | cytoplasm | - | HGNC:18540 or HGNC:2328 or HGNC:2329 | -
production of decenoylcarnitine | decenoylcoa + (R)-carnitine <=> decenoyl carnitine + coenzyme A(4-) | cytoplasm | - | HGNC:18540 or HGNC:2328 or HGNC:2329 | -
production of decadienoylcarnitine | (R)-carnitine + (2-trans,4-cis)-deca-2,4-dienoyl-CoA <=> coenzyme A(4-) + decadienoyl carnitine + 4 H+ | cytoplasm | - | HGNC:18540 or HGNC:2328 or HGNC:2329 | -
production of sebacoylcarnitine | (R)-carnitine + sebacoylcoa <=> sebacoyl carnitine + coenzyme A(4-) | cytoplasm | - | HGNC:18540 or HGNC:2328 or HGNC:2329 | -
transport of sebacoyl carnitine into cytosol | sebacoyl carnitine [peroxisome] <=> sebacoyl carnitine [cytoplasm] | several | - | HGNC:1421 | -
production of 3-OHdecanoylcarnitinec | (S)-3-hydroxydecanoyl-CoA(4-) + (R)-carnitine <=> 3-hydroxydecanoylcarnitine + coenzyme A(4-) | cytoplasm | - | HGNC:18540 or HGNC:2328 or HGNC:2329 | -
transport of 3-hydroxydecanoyl carnitine into extra cellular space | 3-hydroxydecanoylcarnitine [cytoplasm] => 3-hydroxydecanoylcarnitine [extracellular space] | several | - | - | -
production of dodecanoylcarnitine | (R)-carnitine + lauroyl-CoA(4-) <=> coenzyme A(4-) + O-lauroyl-L-carnitine | cytoplasm | - | HGNC:18540 or HGNC:2328 or HGNC:2329 | -
production of dodecenoylcarnitine | (R)-carnitine + trans-dodec-2-enoyl-CoA(4-) <=> coenzyme A(4-) + dodecenoyl carnitine | cytoplasm | - | HGNC:18540 or HGNC:2328 or HGNC:2329 | -
production of 3-OHdodecanoylcarnitinec | (S)-3-hydroxylauroyl-CoA(4-) + (R)-carnitine <=> 3-hydroxydodecanoylcarnitine + coenzyme A(4-) | cytoplasm | - | HGNC:18540 or HGNC:2328 or HGNC:2329 | -
transport of 3-hydroxydodecanoyl carnitine into extra cellular space | 3-hydroxydodecanoylcarnitine [cytoplasm] => 3-hydroxydodecanoylcarnitine [extracellular space] | several | - | - | -
production of tetradecenoylcarnitine | (R)-carnitine + trans-tetradec-2-enoyl-CoA(4-) <=> coenzyme A(4-) + tetradecenoyl carnitine | cytoplasm | - | HGNC:18540 or HGNC:2328 or HGNC:2329 | -
production of 3-hydroxytetradecenoyl carnitine | 3-hydroxy tetradecenoyl-7-coa + (R)-carnitine <=> 3-hydroxy tetradecenoyl-7-carnitine + coenzyme A(4-) | cytoplasm | - | HGNC:18540 or HGNC:2328 or HGNC:2329 | -
excretion of C14:1-OH | 3-hydroxy tetradecenoyl-7-carnitine [cytoplasm] => 3-hydroxy tetradecenoyl-7-carnitine [extracellular space] | several | - | - | -
production of tetradecadienoylcarnitine | (R)-carnitine + tetradecadienoylcoa <=> coenzyme A(4-) + tetradecadienoyl carnitine | cytoplasm | - | HGNC:18540 or HGNC:2328 or HGNC:2329 | -
production of 3-hydroxytetradeca dienoyl carnitine | 3-hydroxy trans5,8tetradecadienoyl coa + (R)-carnitine <=> 3-hydroxy trans5,8tetradecadienoyl carnitine + coenzyme A(4-) | cytoplasm | - | HGNC:18540 or HGNC:2328 or HGNC:2329 | -
excretion of C14:2-OH | 3-hydroxy trans5,8tetradecadienoyl carnitine [cytoplasm] => 3-hydroxy trans5,8tetradecadienoyl carnitine [extracellular space] | several | - | - | -
production of 3-hydroxytetradecanoylcarnitine | (S)-3-hydroxytetradecanoyl-CoA(4-) + (R)-carnitine <=> 3-hydroxy-tetradecanoyl carnitine + coenzyme A(4-) | cytoplasm | - | HGNC:18540 or HGNC:2328 or HGNC:2329 | -
transport of 3-hydroxy-tetradecanoyl carnitine into extra cellular space | 3-hydroxy-tetradecanoyl carnitine [cytoplasm] => 3-hydroxy-tetradecanoyl carnitine [extracellular space] | several | - | - | -
production of 3-hydroxyhexadecenoylcarnitine | 3-hydroxyhexadecenoylcoa + (R)-carnitine <=> 3-hydroxyhexadecenoylcarnitine + coenzyme A(4-) | cytoplasm | - | HGNC:18540 or HGNC:2328 or HGNC:2329 | -
transport of 3-hydroxyhexadecenoyl carnitine into extra cellular space | 3-hydroxyhexadecenoylcarnitine [cytoplasm] => 3-hydroxyhexadecenoylcarnitine [extracellular space] | several | - | - | -
production of 3-hydroxy hexadecadienoyl carnitine | 3-hydroxy trans7,10-hexadecadienoylcoa + (R)-carnitine <=> 3-hydroxy trans7,10-hexadecadienoyl carnitine + coenzyme A(4-) | cytoplasm | - | HGNC:18540 or HGNC:2328 or HGNC:2329 | -
excretion of C16:2OH | 3-hydroxy trans7,10-hexadecadienoyl carnitine [cytoplasm] => 3-hydroxy trans7,10-hexadecadienoyl carnitine [extracellular space] | several | - | - | -
production of hexadecanedioylcarnitine | (R)-carnitine + hexadecanedioylcoa <=> Hexadecanedioic acid mono-L-carnitine ester + coenzyme A(4-) | cytoplasm | - | HGNC:18540 or HGNC:2328 or HGNC:2329 | -
production of 3-hydroxyhexadecanoylcarnitinec | (S)-3-hydroxypalmitoyl-CoA(4-) + (R)-carnitine <=> 3-hydroxyhexadecanoylcarnitine + coenzyme A(4-) | cytoplasm | - | HGNC:18540 or HGNC:2328 or HGNC:2329 | -
transport of 3-hydroxyhexadecanoyl carnitine into extra cellular space | 3-hydroxyhexadecanoylcarnitine [cytoplasm] => 3-hydroxyhexadecanoylcarnitine [extracellular space] | several | - | - | -
production of 3-hydroxyoctadecenoylcarnitinec | 3-hydroxyoctadecenoylcoa + (R)-carnitine <=> 3-hydroxy-octadecenoyl carnitine + coenzyme A(4-) | cytoplasm | - | HGNC:18540 or HGNC:2328 or HGNC:2329 | -
transport of 3-hydroxy-octadecenoyl carnitine into extra cellular space | 3-hydroxy-octadecenoyl carnitine [cytoplasm] => 3-hydroxy-octadecenoyl carnitine [extracellular space] | several | - | - | -
production of 3-hydroxyoctadecadienoylcarnitine | 3-hydroxyoctadecadienoylcoa + (R)-carnitine <=> 3-hydroxyoctadecadienoylcarnitine + coenzyme A(4-) | cytoplasm | - | HGNC:18540 or HGNC:2328 or HGNC:2329 | -
transport of 3-hydroxyoctadecadienoyl carnitine into extra cellular space | 3-hydroxyoctadecadienoylcarnitine [cytoplasm] => 3-hydroxyoctadecadienoylcarnitine [extracellular space] | several | - | - | -
production of butyrylcarnitine | butyryl-CoA(4-) + (R)-carnitine <=> O-butanoylcarnitine + coenzyme A(4-) | cytoplasm | - | HGNC:18540 or HGNC:2328 or HGNC:2329 | -
transport of butyryl carnitine into the extra cellular space | O-butanoylcarnitine [cytoplasm] => O-butanoylcarnitine [extracellular space] | several | - | - | -
production of 3-hydroxybytyryl carnitinec | (R)-3-hydroxybutanoyl-CoA(4-) + (R)-carnitine <=> 3-hydroxy butyryl carnitine + coenzyme A(4-) | cytoplasm | - | HGNC:18540 or HGNC:2328 or HGNC:2329 | -
transport of 3-hydroxy butyryl carnitine into extra cellular space | 3-hydroxy butyryl carnitine [cytoplasm] => 3-hydroxy butyryl carnitine [extracellular space] | several | - | - | -
production of isovalerylcarnitine | (R)-carnitine + isovaleryl-CoA(4-) <=> coenzyme A(4-) + isovaleryl carnitine | cytoplasm | - | HGNC:18540 or HGNC:2328 or HGNC:2329 | -
production of tiglylcarnitine | 2-methylcrotonoyl-CoA(4-) + (R)-carnitine <=> tiglyl carnitine + coenzyme A(4-) | cytoplasm | - | HGNC:18540 or HGNC:2328 or HGNC:2329 | -
transport of tiglyl carnitine into the extra cellular fluid | tiglyl carnitine [cytoplasm] => tiglyl carnitine [extracellular space] | several | - | - | -
production of hexanoylcarnitine | (R)-carnitine + hexanoyl-CoA(4-) <=> O-hexanoylcarnitine + coenzyme A(4-) | cytoplasm | - | HGNC:18540 or HGNC:2328 or HGNC:2329 | -
transport of hexanoyl carnitine into the extra cellular fluid | O-hexanoylcarnitine [cytoplasm] => O-hexanoylcarnitine [extracellular space] | several | - | - | -
production of adipoylcarnitine | adipoyl-CoA + (R)-carnitine <=> adipoyl carnitine + coenzyme A(4-) | cytoplasm | - | HGNC:18540 or HGNC:2328 or HGNC:2329 | -
transport of adipoyl carnitine into cytosol | adipoyl carnitine [peroxisome] <=> adipoyl carnitine [cytoplasm] | several | - | HGNC:1421 | -
production of octanoylcarnitine | (R)-carnitine + octanoyl-CoA(4-) <=> O-octanoyl-L-carnitine + coenzyme A(4-) | cytoplasm | - | HGNC:18540 or HGNC:2328 or HGNC:2329 | -
transport of octanoyl carnitine into the extra cellular space | O-octanoyl-L-carnitine [cytoplasm] => O-octanoyl-L-carnitine [extracellular space] | several | - | - | -
production of ocetenoylcarnitine | trans-oct-2-enoyl-CoA + (R)-carnitine <=> octenoyl carnitine + coenzyme A(4-) + 4 H+ | cytoplasm | - | HGNC:18540 or HGNC:2328 or HGNC:2329 | -
production of suberylcarnitine | (R)-carnitine + suberylcoa <=> suberyl carnitine + coenzyme A(4-) | cytoplasm | - | HGNC:18540 or HGNC:2328 or HGNC:2329 | -
transport of suberyl carnitine into cytosol | suberyl carnitine [peroxisome] <=> suberyl carnitine [cytoplasm] | several | - | HGNC:1421 | -
formation of dodecanedioyl carnitine | dodecanedioylcoa + (R)-carnitine <=> dodecanedioyl carnitine + coenzyme A(4-) | cytoplasm | - | HGNC:18540 or HGNC:2328 or HGNC:2329 | -
transport of dodecanedioyl carnitine into cytosol | dodecanedioyl carnitine [peroxisome] <=> dodecanedioyl carnitine [cytoplasm] | several | - | HGNC:1421 | -
malonylcoa-->malonylcarnitine | (R)-carnitine + malonyl-CoA(5-) <=> malonyl carnitine + coenzyme A(4-) | cytoplasm | - | HGNC:18540 or HGNC:2328 or HGNC:2329 | -
succ-->C4DCc | (R)-carnitine + succinyl-CoA(5-) <=> succinyl carnitine + coenzyme A(4-) | cytoplasm | - | HGNC:18540 or HGNC:2328 or HGNC:2329 | -
transport of succinyl carnitine into cytosol | succinyl carnitine [peroxisome] <=> succinyl carnitine [cytoplasm] | several | - | HGNC:1421 | -
production of glutaryl carnitine | (R)-carnitine + glutaryl-CoA(5-) + H+ <=> glutaryl carnitine + coenzyme A(4-) | cytoplasm | - | HGNC:18540 or HGNC:2328 or HGNC:2329 | -
transport of glutaryl carnitine into the extra cellular fluid | glutaryl carnitine [cytoplasm] => glutaryl carnitine [extracellular space] | several | - | - | -
(3-hydroxyisovalerylcoa-->3-hydroxyisovalerylcarnitine)c | 3-hydroxyisovaleryl-CoA + (R)-carnitine <=> 3-hydroxy-isovaleryl carnitine + coenzyme A(4-) + 4 H+ | cytoplasm | - | HGNC:18540 or HGNC:2328 or HGNC:2329 | -
transport of 3-hydroxy-isovaleryl carnitine into extra cellular space | 3-hydroxy-isovaleryl carnitine [cytoplasm] => 3-hydroxy-isovaleryl carnitine [extracellular space] | several | - | - | -
transport of 11-octadecenoyl carnitine into the mitochondrial matrix | (R)-carnitine + (11E)-octadecenoyl-CoA(4-) <=> coenzyme A(4-) + 11Z-Octadecenylcarnitine | cytoplasm | - | - | -
transport of Octadecenoyl-CoA into mitochondrial matrix | (R)-carnitine + oleoyl-CoA(4-) <=> coenzyme A(4-) + octadecenoyl carnitine (hypothetical, position of double bond unknown) | cytoplasm | - | HGNC:18540 or HGNC:2328 or HGNC:2329 | -
activation of sebacic acidd | ATP(4-) + coenzyme A(4-) + sebacic acid => AMP(2-) + diphosphate(3-) + sebacoylcoa | cytoplasm | - | - | -
absorption or uptake of 13-docosenoic acid into cells | ATP(4-) [cytoplasm] + coenzyme A(4-) [cytoplasm] + erucic acid [extracellular space] => AMP(2-) [cytoplasm] + 13-docosenoylcoa [cytoplasm] + H+ [cytoplasm] + diphosphate(3-) [cytoplasm] | several | - | HGNC:10995 or HGNC:10996 or HGNC:10997 or HGNC:10998 or HGNC:11000 | -
transport of Octadecenoyl-CoA into mitochondrial matrix | octadecenoyl carnitine (hypothetical, position of double bond unknown) [cytoplasm] <=> octadecenoyl carnitine (hypothetical, position of double bond unknown) [mitochondrion] | several | - | HGNC:1421 | -
transport of Octadecenoyl-CoA into mitochondrial matrix | coenzyme A(4-) + octadecenoyl carnitine (hypothetical, position of double bond unknown) <=> (R)-carnitine + oleoyl-CoA(4-) | mitochondrion | - | HGNC:2330 | -
transport of 11-octadecenoyl carnitine into the mitochondrial matrix | coenzyme A(4-) + 11Z-Octadecenylcarnitine <=> (R)-carnitine + (11E)-octadecenoyl-CoA(4-) | mitochondrion | - | - | -
fatty acid beta oxidation(C18:1-->C16:1)m | coenzyme A(4-) + FAD + H2O + NAD(1-) + (11E)-octadecenoyl-CoA(4-) => acetyl-CoA(4-) + FADH2(2-) + H+ + (E)-hexadec-2-enoyl-CoA(4-) + NADH(2-) | mitochondrion | - | HGNC:4801 and HGNC:4803 and HGNC:92 | -
production of 3-hydroxyhexadecenoylcoA | FAD + H2O + (E)-hexadec-2-enoyl-CoA(4-) => 3-hydroxyhexadecenoylcoa + FADH2(2-) | mitochondrion | - | HGNC:4801 and HGNC:92 | -
transport of 3-hydroxyhexadecenoylcoa from mitochondria into the cytosol | 3-hydroxyhexadecenoylcoa [mitochondrion] <=> 3-hydroxyhexadecenoylcoa [cytoplasm] | several | - | HGNC:2690 | -
Beta oxidation fatty acid | coenzyme A(4-) + H2O + (E)-hexadec-2-enoyl-CoA(4-) + NAD(1-) => acetyl-CoA(4-) + H+ + NADH(2-) + myristoyl-CoA(4-) | mitochondrion | - | HGNC:4801 and HGNC:4803 | -
EC:1.3.3.6 | coenzyme Q10 + myristoyl-CoA(4-) => ubiquinol-10 + trans-tetradec-2-enoyl-CoA(4-) | mitochondrion | - | HGNC:119 or HGNC:121 | -
trans-Tetradec-2-enoyl-CoA reductase Fatty acid elongation in mitochondria EC:1.3.1.38 | H+ + NADPH(4-) + trans-tetradec-2-enoyl-CoA(4-) => NADP(3-) + myristoyl-CoA(4-) | mitochondrion | - | HGNC:19691 | -
fatty acid beta oxidation(C14-->C14OH)m | FAD + H2O + myristoyl-CoA(4-) => (S)-3-hydroxytetradecanoyl-CoA(4-) + FADH2(2-) | mitochondrion | - | HGNC:4801 and HGNC:92 | -
transport of (S)-3-Hydroxytetradecanoyl-CoA from mitochondria into the cytosol | (S)-3-hydroxytetradecanoyl-CoA(4-) [mitochondrion] <=> (S)-3-hydroxytetradecanoyl-CoA(4-) [cytoplasm] | several | - | HGNC:2690 | -
Beta oxidation of long chain fatty acid | coenzyme A(4-) + FAD + H2O + NAD(1-) + myristoyl-CoA(4-) => acetyl-CoA(4-) + lauroyl-CoA(4-) + FADH2(2-) + H+ + NADH(2-) | mitochondrion | - | (HGNC:21497 and HGNC:4801 and HGNC:4803) or (HGNC:4801 and HGNC:4803 and HGNC:88) or (HGNC:4801 and HGNC:4803 and HGNC:89) or (HGNC:4801 and HGNC:4803 and HGNC:92) | -
EC:1.3.3.6 | lauroyl-CoA(4-) + coenzyme Q10 => trans-dodec-2-enoyl-CoA(4-) + ubiquinol-10 | mitochondrion | - | HGNC:119 or HGNC:121 | -
fatty acid beta oxidation(C12-->OHC12)m | lauroyl-CoA(4-) + FAD + H2O => (S)-3-hydroxylauroyl-CoA(4-) + FADH2(2-) | mitochondrion | - | HGNC:3151 and HGNC:89 | -
transport of (S)-3-Hydroxydodecanoyl-CoA from mitochondria into the cytosol | (S)-3-hydroxylauroyl-CoA(4-) [mitochondrion] <=> (S)-3-hydroxylauroyl-CoA(4-) [cytoplasm] | several | - | HGNC:2690 | -
Beta oxidation of long chain fatty acid | coenzyme A(4-) + lauroyl-CoA(4-) + FAD + H2O + NAD(1-) => acetyl-CoA(4-) + decanoyl-CoA(4-) + FADH2(2-) + H+ + NADH(2-) | mitochondrion | - | (HGNC:4801 and HGNC:4803 and HGNC:88) or (HGNC:4801 and HGNC:4803 and HGNC:89) or (HGNC:4801 and HGNC:4803 and HGNC:92) | -
EC:1.3.3.6 | decanoyl-CoA(4-) + coenzyme Q10 => trans-dec-2-enoyl-CoA(4-) + ubiquinol-10 | mitochondrion | - | HGNC:119 or HGNC:121 | -
fatty acid beta oxidation(C10:1-->C8)m | coenzyme A(4-) + trans-dec-2-enoyl-CoA(4-) + H2O + NAD(1-) => acetyl-CoA(4-) + H+ + NADH(2-) + octanoyl-CoA(4-) | mitochondrion | - | HGNC:3151 and HGNC:4799 and HGNC:83 | -
Beta oxidation of long chain fatty acid | coenzyme A(4-) + decanoyl-CoA(4-) + FAD + H2O + NAD(1-) => acetyl-CoA(4-) + FADH2(2-) + H+ + NADH(2-) + octanoyl-CoA(4-) | mitochondrion | - | (HGNC:4801 and HGNC:4803 and HGNC:88) or (HGNC:4801 and HGNC:4803 and HGNC:89) or (HGNC:4801 and HGNC:4803 and HGNC:92) | -
Beta oxidation fatty acid | coenzyme A(4-) + FAD + H2O + NAD(1-) + (11E)-octadecenoyl-CoA(4-) => acetyl-CoA(4-) + trans-9-octadecenoyl-CoA(4-) + FADH2(2-) + H+ + NADH(2-) | mitochondrion | - | (HGNC:21497 and HGNC:4801 and HGNC:4803) or (HGNC:4801 and HGNC:4803 and HGNC:88) or (HGNC:4801 and HGNC:4803 and HGNC:89) or (HGNC:4801 and HGNC:4803 and HGNC:92) | -
Beta oxidation fatty acid | trans-9-octadecenoyl-CoA(4-) + coenzyme A(4-) + FAD + H2O + NAD(1-) => acetyl-CoA(4-) + C14:1 fatty acyl-coa, derived from C18:1 + FADH2(2-) + H+ + NADH(2-) | mitochondrion | - | (HGNC:21497 and HGNC:4801 and HGNC:4803) or (HGNC:4801 and HGNC:4803 and HGNC:88) or (HGNC:4801 and HGNC:4803 and HGNC:89) or (HGNC:4801 and HGNC:4803 and HGNC:92) | -
Beta oxidation fatty acid | C14:1 fatty acyl-coa, derived from C18:1 + coenzyme A(4-) + FAD + H2O + NAD(1-) => acetyl-CoA(4-) + C12:1 fatty acyl-coa, derived from C18:1 + FADH2(2-) + H+ + NADH(2-) | mitochondrion | - | (HGNC:21497 and HGNC:4801 and HGNC:4803) or (HGNC:4801 and HGNC:4803 and HGNC:88) or (HGNC:4801 and HGNC:4803 and HGNC:89) or (HGNC:4801 and HGNC:4803 and HGNC:92) | -
Beta oxidation fatty acid | C12:1 fatty acyl-coa, derived from C18:1 + coenzyme A(4-) + FAD + H2O + NAD(1-) => acetyl-CoA(4-) + trans-dec-3-enoyl-CoA(4-) + FADH2(2-) + H+ + NADH(2-) | mitochondrion | - | (HGNC:4801 and HGNC:4803 and HGNC:88) or (HGNC:4801 and HGNC:4803 and HGNC:89) or (HGNC:4801 and HGNC:4803 and HGNC:92) | -
fatty acid beta oxidation(C18:1-->C18:1OH)m | FAD + H2O + oleoyl-CoA(4-) => 3-hydroxyoctadecenoylcoa + FADH2(2-) | mitochondrion | - | HGNC:4801 and HGNC:92 | -
transport of 3-hydroxyoctadecenoylcoa from mitochondria into the cytosol | 3-hydroxyoctadecenoylcoa [mitochondrion] <=> 3-hydroxyoctadecenoylcoa [cytoplasm] | several | - | HGNC:2690 | -
Beta oxidation fatty acid | coenzyme A(4-) + FAD + H2O + NAD(1-) + oleoyl-CoA(4-) => acetyl-CoA(4-) + C16:1 fatty acyl-coa, derived from C18:1 + FADH2(2-) + H+ + NADH(2-) | mitochondrion | - | (HGNC:21497 and HGNC:4801 and HGNC:4803) or (HGNC:4801 and HGNC:4803 and HGNC:88) or (HGNC:4801 and HGNC:4803 and HGNC:89) or (HGNC:4801 and HGNC:4803 and HGNC:92) | -
Beta oxidation fatty acid | C16:1 fatty acyl-coa, derived from C18:1 + coenzyme A(4-) + FAD + H2O + NAD(1-) => acetyl-CoA(4-) + (5Z)-tetradecenoyl-CoA(4-) + FADH2(2-) + H+ + NADH(2-) | mitochondrion | - | (HGNC:21497 and HGNC:4801 and HGNC:4803) or (HGNC:4801 and HGNC:4803 and HGNC:88) or (HGNC:4801 and HGNC:4803 and HGNC:89) or (HGNC:4801 and HGNC:4803 and HGNC:92) | -
Beta oxidation fatty acid | (5Z)-tetradecenoyl-CoA(4-) + coenzyme A(4-) + FAD + H2O + NAD(1-) => acetyl-CoA(4-) + C12:1 fatty acyl-coa, derived from C18:1 + FADH2(2-) + H+ + NADH(2-) | mitochondrion | - | (HGNC:21497 and HGNC:4801 and HGNC:4803) or (HGNC:4801 and HGNC:4803 and HGNC:88) or (HGNC:4801 and HGNC:4803 and HGNC:89) or (HGNC:4801 and HGNC:4803 and HGNC:92) | -
Beta oxidation fatty acid | C12:1 fatty acyl-coa, derived from C18:1 + coenzyme A(4-) + H2O + NAD(1-) => acetyl-CoA(4-) + decanoyl-CoA(4-) + H+ + NADH(2-) | mitochondrion | - | (HGNC:14601 and HGNC:4801 and HGNC:4803) or (HGNC:2703 and HGNC:4801 and HGNC:4803) | -
transport of 11-octadecenoyl carnitine into the mitochondrial matrix | 11Z-Octadecenylcarnitine [cytoplasm] <=> 11Z-Octadecenylcarnitine [mitochondrion] | several | - | - | -
transport of isovaleryl carnitine into the extra cellular space | isovaleryl carnitine [cytoplasm] => isovaleryl carnitine [extracellular space] | several | - | - | -
Beta oxidation of fatty acid | coenzyme A(4-) + all-cis-icosa-8,11,14-trienoyl-CoA + FAD + H2O + NAD(1-) => acetyl-CoA(4-) + FADH2(2-) + H+ + gamma-linolenoyl-CoA(4-) + NADH(2-) | mitochondrion | - | (HGNC:21497 and HGNC:4801 and HGNC:4803) or (HGNC:30211 and HGNC:4801 and HGNC:4803) or (HGNC:4801 and HGNC:4803 and HGNC:88) or (HGNC:4801 and HGNC:4803 and HGNC:92) | -
fatty acid beta oxidation(C18:3-->C16:3)gm | coenzyme A(4-) + FAD + H2O + gamma-linolenoyl-CoA(4-) + NAD(1-) => 4,7,10-hexadecatrienoylcoa + acetyl-CoA(4-) + FADH2(2-) + H+ + NADH(2-) | mitochondrion | - | HGNC:4801 and HGNC:4803 and HGNC:92 | -
fatty acid beta oxidation(C16:3-->C16:4)gm | 4,7,10-hexadecatrienoylcoa + FAD => FADH2(2-) + 2,4,7,10-hexadecatetraenoylcoa | mitochondrion | - | HGNC:92 | -
fatty acid beta oxidation(C16:4-->C16:3)gm | H+ + 2,4,7,10-hexadecatetraenoylcoa + NADPH(4-) => 3,7,10-hexadecatrienoylcoa + NADP(3-) | mitochondrion | - | HGNC:2753 | -
isomerization(C16:3)gm | 3,7,10-hexadecatrienoylcoa => 2,7,10-hexadecatrienoylcoa | mitochondrion | - | HGNC:2703 | -
fatty acid beta oxidation(C16:3-->C14:2)gm | 2,7,10-hexadecatrienoylcoa + coenzyme A(4-) + H2O + NAD(1-) => acetyl-CoA(4-) + H+ + NADH(2-) + (3E,5Z)-tetradecadienoyl-CoA(4-) | mitochondrion | - | HGNC:4801 and HGNC:4803 | -
fatty acid beta oxidation(C14:2-->C14:2OH)m | FAD + H2O + (3E,5Z)-tetradecadienoyl-CoA(4-) => 3-hydroxy trans5,8tetradecadienoyl coa + FADH2(2-) | mitochondrion | - | HGNC:4801 and HGNC:92 | -
transport of 3-hydroxytetradeca dienoyl coa from mitochondria into cytosol | 3-hydroxy trans5,8tetradecadienoyl coa [mitochondrion] <=> 3-hydroxy trans5,8tetradecadienoyl coa [cytoplasm] | several | - | HGNC:2690 | -
fatty acid beta oxidation trans(C14:2-->C12:2)m | coenzyme A(4-) + FAD + H2O + NAD(1-) + (3E,5Z)-tetradecadienoyl-CoA(4-) => acetyl-CoA(4-) + FADH2(2-) + H+ + NADH(2-) + (3Z,6Z)-dodecadienoyl-CoA(4-) | mitochondrion | - | HGNC:4801 and HGNC:4803 and HGNC:92 | -
isomerization(C12:2)m | 4 H+ + (3Z,6Z)-dodecadienoyl-CoA(4-) => 2,6-dodecadienoylcoa | mitochondrion | - | HGNC:2703 | -
fatty acid beta oxidation(C12:2-->C10:1)m | 2,6-dodecadienoylcoa + coenzyme A(4-) + H2O + NAD(1-) => acetyl-CoA(4-) + cis-dec-4-enoyl-CoA + H+ + NADH(2-) | mitochondrion | - | HGNC:3151 and HGNC:4799 and HGNC:83 | -